A KEGG organism pathway
Organism: Actinoalloteichus sp. AHMU CJ021 (Prokaryotes > Bacteria > Actinomycetota > Actinoalloteichus)
Derived from the reference map by orthology, which does not show that the pathway is active here.

## Reaction sequence 1 (genes listed for only part of it)
1) GTP => Formamidopyrimidine nucleoside triphosphate. GTP + H2O <=> Formamidopyrimidine nucleoside triphosphate (R00428, EC 3.5.4.16). Catalysed by GTP cyclohydrolase IA: folE (C1701_09480).
2) Formamidopyrimidine nucleoside triphosphate => 2,5-Diaminopyrimidine nucleoside triphosphate. Formamidopyrimidine nucleoside triphosphate + H2O <=> 2,5-Diaminopyrimidine nucleoside triphosphate + Formate (R05046, EC 3.5.4.16). Catalysed by GTP cyclohydrolase IA: folE.
3) 2,5-Diaminopyrimidine nucleoside triphosphate <=> 2,5-Diamino-6-(5'-triphosphoryl-3',4'-trihydroxy-2'-oxopentyl)-amino-4-oxopyrimidine (R05048, EC 3.5.4.16). Catalysed by GTP cyclohydrolase IA: folE.
4) 2,5-Diamino-6-(5'-triphosphoryl-3',4'-trihydroxy-2'-oxopentyl)-amino-4-oxopyrimidine => 7,8-Dihydroneopterin 3'-triphosphate. 7,8-Dihydroneopterin 3'-triphosphate + H2O <=> 2,5-Diamino-6-(5'-triphosphoryl-3',4'-trihydroxy-2'-oxopentyl)-amino-4-oxopyrimidine (R04639, EC 3.5.4.16). Catalysed by GTP cyclohydrolase IA: folE.
5) 7,8-Dihydroneopterin 3'-triphosphate => Dihydroneopterin phosphate. Reaction R04638. No gene is listed for this step.
6) Dihydroneopterin phosphate => 7,8-Dihydroneopterin. Reaction R04621. No gene is listed for this step.
  Alternative to steps 5-6: 7,8-Dihydroneopterin 3'-triphosphate => 7,8-Dihydroneopterin. 7,8-Dihydroneopterin 3'-triphosphate + 3 H2O <=> 7,8-Dihydroneopterin + 3 Orthophosphate (R04620, EC 3.1.3.1). Catalysed by alkaline phosphatase: C1701_26875, C1701_00235.
7) 7,8-Dihydroneopterin => 6-(Hydroxymethyl)-7,8-dihydropterin. 7,8-Dihydroneopterin <=> Glycolaldehyde + 6-(Hydroxymethyl)-7,8-dihydropterin (R03504, EC 4.1.2.25). Catalysed by 7,8-dihydroneopterin aldolase/epimerase/oxygenase: folB (C1701_09470).
8) 6-(Hydroxymethyl)-7,8-dihydropterin => 6-Hydroxymethyl-7,8-dihydropterin diphosphate. ATP + 6-(Hydroxymethyl)-7,8-dihydropterin <=> AMP + 6-Hydroxymethyl-7,8-dihydropterin diphosphate (R03503, EC 2.7.6.3). Catalysed by 2-amino-4-hydroxy-6-hydroxymethyldihydropteridine diphosphokinase: folK (C1701_09465).
9) From the product of step 7: 6-(Hydroxymethyl)-7,8-dihydropterin => Dihydropteroate. 6-(Hydroxymethyl)-7,8-dihydropterin + 4-Aminobenzoate <=> Dihydropteroate + H2O (R03066, EC 2.5.1.15). Catalysed by dihydropteroate synthase: folP (C1701_09475), folP (C1701_07525).
10) From the product of step 8: 6-Hydroxymethyl-7,8-dihydropterin diphosphate => Dihydropteroate. 6-Hydroxymethyl-7,8-dihydropterin diphosphate + 4-Aminobenzoate <=> Diphosphate + Dihydropteroate (R03067, EC 2.5.1.15). Catalysed by dihydropteroate synthase: folP.
11) Dihydropteroate => Dihydrofolate. ATP + Dihydropteroate + L-Glutamate <=> ADP + Orthophosphate + Dihydrofolate (R02237, EC 6.3.2.12, 6.3.2.17). Catalysed by dihydrofolate synthase / folylpolyglutamate synthase: C1701_18555.
12) Dihydrofolate <=> Tetrahydrofolate. Reaction R00936 or R00939. No gene is listed for this step.

## Further reactions
  GTP => 2,5-Diamino-6-(5-phospho-D-ribosylamino)pyrimidin-4(3H)-one. GTP + 4 H2O <=> Formate + 2,5-Diamino-6-(5-phospho-D-ribosylamino)pyrimidin-4(3H)-one + 2 Orthophosphate (R00425, EC 3.5.4.25). Catalysed by 3,4-dihydroxy 2-butanone 4-phosphate synthase / GTP cyclohydrolase II: C1701_03200.
  GTP => (8S)-3',8-Cyclo-7,8-dihydroguanosine 5'-triphosphate. GTP + S-Adenosyl-L-methionine + Reduced acceptor <=> (8S)-3',8-Cyclo-7,8-dihydroguanosine 5'-triphosphate + 5'-Deoxyadenosine + L-Methionine + Acceptor (R09394, EC 4.1.99.22). Catalysed by GTP 3',8-cyclase: C1701_08845.
  (8S)-3',8-Cyclo-7,8-dihydroguanosine 5'-triphosphate => Precursor Z. (8S)-3',8-Cyclo-7,8-dihydroguanosine 5'-triphosphate + H2O <=> Precursor Z + Diphosphate (R11372, EC 4.6.1.17). Catalysed by cyclic pyranopterin monophosphate synthase: moaC (C1701_08895).
  Adenylated molybdopterin => Molybdoenzyme molybdenum cofactor. Adenylated molybdopterin + Molybdate <=> Molybdoenzyme molybdenum cofactor + AMP + H2O (R09735, EC 2.10.1.1). Catalysed by molybdopterin molybdotransferase: C1701_08455, C1701_09020.
  7,8-Dihydroneopterin => 7,8-Dihydroxanthopterin. 7,8-Dihydroneopterin + Oxygen <=> 7,8-Dihydroxanthopterin + Formate + Glycolaldehyde (R11037, EC 1.13.11.81). Catalysed by 7,8-dihydroneopterin aldolase/epimerase/oxygenase: folB.
  7,8-Dihydroneopterin <=> 7,8-Dihydromonapterin (R11073, EC 5.1.99.8). Catalysed by 7,8-dihydroneopterin aldolase/epimerase/oxygenase: folB.
  Tetrahydrofolate <=> THF-L-glutamate. ATP + Tetrahydrofolate + L-Glutamate <=> ADP + Orthophosphate + THF-L-glutamate (R00942, EC 6.3.2.17). Catalysed by dihydrofolate synthase / folylpolyglutamate synthase: C1701_18555.
  4a-Hydroxytetrahydrobiopterin => Dihydrobiopterin. 4a-Hydroxytetrahydrobiopterin <=> Dihydrobiopterin + H2O (R04734, EC 4.2.1.96). Catalysed by 4a-hydroxytetrahydrobiopterin dehydratase: C1701_07680.
  Chorismate => 4-Amino-4-deoxychorismate. Chorismate + L-Glutamine <=> 4-Amino-4-deoxychorismate + L-Glutamate (R01716, EC 2.6.1.85). Catalysed by para-aminobenzoate synthetase component II: C1701_10840; para-aminobenzoate synthetase component I: C1701_08235.
  4-Amino-4-deoxychorismate => 4-Aminobenzoate. 4-Amino-4-deoxychorismate <=> 4-Aminobenzoate + Pyruvate (R05553, EC 4.1.3.38). Catalysed by 4-amino-4-deoxychorismate lyase: C1701_12140.
  THF-polyglutamate <=> THF-polyglutamate. ATP + THF-polyglutamate(n) + L-Glutamate <=> ADP + Orthophosphate + THF-polyglutamate(n+1) (R04241, EC 6.3.2.17). Catalysed by dihydrofolate synthase / folylpolyglutamate synthase: C1701_18555.

## Compounds on the reference map, across all species
GTP; Tetrahydrofolate; 5-Phospho-alpha-D-ribose 1-diphosphate; 4-Hydroxybenzoate; Chorismate; Glycolaldehyde; Dihydrobiopterin; Tetrahydrobiopterin; Dihydrofolate; Folate; 4-Aminobenzoate; Sepiapterin; Dihydropteroate; 5,6,7,8-Tetrahydromethanopterin; 6-(Hydroxymethyl)-7,8-dihydropterin; 2,5-Diamino-6-(5-phospho-D-ribosylamino)pyrimidin-4(3H)-one; Pyrimidodiazepine; 7,8-Dihydrobiopterin; THF-polyglutamate; 6-Pyruvoyltetrahydropterin; 6-Lactoyl-5,6,7,8-tetrahydropterin; 6-Hydroxymethyl-7,8-dihydropterin diphosphate; 7,8-Dihydroneopterin; 7,8-Dihydroneopterin 3'-triphosphate; Formamidopyrimidine nucleoside triphosphate; 2,5-Diaminopyrimidine nucleoside triphosphate; Molybdopterin; Dihydroneopterin phosphate; Neopterin; 7,8-Dihydromethanopterin; 2,5-Diamino-6-(5'-triphosphoryl-3',4'-trihydroxy-2'-oxopentyl)-amino-4-oxopyrimidine; Biopterin; THF-L-glutamate; 4-Amino-4-deoxychorismate; 4a-Hydroxytetrahydrobiopterin; 7-Cyano-7-carbaguanine; 7-Aminomethyl-7-carbaguanine; Molybdoenzyme molybdenum cofactor; Precursor Z; Tetrahydrosarcinapterin; Adenylated molybdopterin; Guanylyl molybdenum cofactor; 6-Carboxy-5,6,7,8-tetrahydropterin; 7-Carboxy-7-carbaguanine; L-threo-Tetrahydrobiopterin; 4-(beta-D-Ribofuranosyl)aniline 5'-phosphate; N-[(7,8-Dihydropterin-6-yl)methyl]-4-(beta-D-ribofuranosyl)aniline 5'-phosphate; 7,8-Dihydroneopterin 2'-phosphate; 7,8-Dihydroneopterin 2',3'-cyclic phosphate; 5,6,7,8-Tetrahydromonapterin; 7,8-Dihydromonapterin; 7,8-Dihydroxanthopterin; 7,8-Dihydromonapterin 3'-triphosphate; 4-(beta-D-Ribofuranosyl)phenol 5'-phosphate; (8S)-3',8-Cyclo-7,8-dihydroguanosine 5'-triphosphate; Cytidylyl molybdenum cofactor; Thio-molybdenum cofactor; 6-(1'-Hydroxy-2'-oxopropyl)-tetrahydropterin

The pathway described above: Folate biosynthesis - Actinoalloteichus sp. AHMU CJ021
KEGG pathway acta00790
Class: Metabolism > Metabolism of cofactors and vitamins

## Related pathways
  Purine metabolism; Benzoate degradation; Phenylalanine, tyrosine and tryptophan biosynthesis; One carbon pool by folate; Methane metabolism
